CL_bin_12_pep (JianfengLiu1/Biohydrogen_GEMs_iMeta): Reactions with no subsystem
Organism: an organism or community that the file does not name
30 reactions and 10 genes.

- NADH + Phenylacetaldehyde ⇌ NAD+ + Phenylethyl alcohol in the cytosol. Aryl alcohol dehydrogenase, encoded by CL_bin_12_GM001551.
- N6 Acetyl LL 2 6 diaminoheptanedioate + H2O + H+ → LL-2,6-Diaminoheptanedioate + Acetate in the cytosol. Acetyl diaminopimelate deacetylase, encoded by CL_bin_12_GM001337.
- L-Arginine + H2O → L-Citrulline + H+ + Ammonia in the cytosol. Arginine deiminase, encoded by CL_bin_12_GM000521.
- Fumarate + H+ + NADH → NAD+ + Succinate in the cytosol. Fumarate reductase NADH, encoded by CL_bin_12_GM001580.
- D-Galactose ⇌ Alpha D galactose in the cytosol. Aldose 1 epimerase, no gene assigned.
- Alpha D galactose + ATP → ADP + Alpha-D-Galactose 1-phosphate + H+ in the cytosol. Galactokinase, encoded by CL_bin_12_GM000758.
- ATP + L-Glutamate + TRNA (Glu) → AMP + L-Glutamyl-tRNA(Glu) + Diphosphate in the cytosol. Glutamyl tRNA synthetase, encoded by CL_bin_12_GM001408.
- H+ + L-Malate → CO2 + L-Lactate in the cytosol. Malolactic enzyme, encoded by CL_bin_12_GM001582.
- Hydrogen peroxide + H+ + NADH → 2 H2O + NAD+ in the cytosol. NADH peroxidase (EC 1.11.1.1), encoded by CL_bin_12_GM000881.
- H+ + NADH + O2 → Hydrogen peroxide + NAD+ in the cytosol. NADH oxidase (EC 1.6.3.1, 1.6.3.3), encoded by CL_bin_12_GM000881.
- Phosphate + Alpha,alpha'-Trehalose 6-phosphate → Beta D Glucose 1 phosphate + D-Glucose 6-phosphate in the cytosol. Trehalose-6-phosphate glycosidase, no gene assigned.
- GTP + Thymidine → DTMP + GDP + H+ in the cytosol. Thymidine kinase GTPThymidine, encoded by CL_bin_12_GM000690.
- 4-Methyl-2-oxopentanoate + L-Tyrosine ⇌ 3-(4-Hydroxyphenyl)pyruvate + L-Leucine in the cytosol. Aromatic amino acid aminotransferase tyrosine, encoded by CL_bin_12_GM001220.
- (S)-3-Methyl-2-oxopentanoate + L-Tyrosine ⇌ 3-(4-Hydroxyphenyl)pyruvate + L-Isoleucine in the cytosol. Aromatic amino acid aminotransferase tyrosine, encoded by CL_bin_12_GM001220.
- Phenylpyruvate + L-Tyrosine ⇌ 3-(4-Hydroxyphenyl)pyruvate + L-Phenylalanine in the cytosol. Aromatic amino acid aminotransferase tyrosine, encoded by CL_bin_12_GM001220.
- Indolepyruvate + L-Tyrosine ⇌ 3-(4-Hydroxyphenyl)pyruvate + L-Tryptophan in the cytosol. Aromatic amino acid aminotransferase tyrosine, encoded by CL_bin_12_GM001220.
- Indolepyruvate + L-Phenylalanine ⇌ Phenylpyruvate + L-Tryptophan in the cytosol. Aromatic amino acid aminotransferase phenylalanine, encoded by CL_bin_12_GM001220.
- 4-Methyl-2-oxopentanoate + L-Phenylalanine ⇌ L-Leucine + Phenylpyruvate in the cytosol. Aromatic amino acid aminotransferase phenylalanine, encoded by CL_bin_12_GM001220.
- 4-Methyl-2-oxopentanoate + L-Tryptophan ⇌ Indolepyruvate + L-Leucine in the cytosol. Aromatic amino acid aminotransferase tryptophan, encoded by CL_bin_12_GM001220.
- (S)-3-Methyl-2-oxopentanoate + L-Tryptophan ⇌ L-Isoleucine + Indolepyruvate in the cytosol. Aromatic amino acid aminotransferase tryptophan, encoded by CL_bin_12_GM001220.
- (S)-3-Methyl-2-oxopentanoate + L-Phenylalanine ⇌ L-Isoleucine + Phenylpyruvate in the cytosol. Aromatic amino acid aminotransferase phenylalanine, encoded by CL_bin_12_GM001220.
- 0.000223 10-Formyltetrahydrofolate + 0.513689 L-Alanine + 0.000223 S-Adenosyl-L-methionine + 0.295792 L-Arginine + 0.241055 L-Asparagine + 0.241055 L-Aspartate + 54.1248 ATP + 0.005205 Calcium + 0.005205 Chloride + 0.000576 CoA + 0.0001 Co2+ + 0.133508 CTP + 0.000709 Copper + 0.09158 L-Cysteine + 0.026166 DATP + 0.027017 DCTP + 0.027017 DGTP + 0.026166 DTTP + 0.000223 FAD + 0.006715 Fe2+ + 0.007808 Iron (Fe3+) + 0.26316 L-Glutamine + 0.26316 L-Glutamate + 0.612638 Glycine + 0.215096 GTP + 48.6015 H2O + 0.094738 L-Histidine + 0.290529 L-Isoleucine + 0.195193 Potassium + 0.450531 L-Leucine + 0.343161 L-Lysine + 0.153686 L-Methionine + 0.008675 Magnesium + 0.000223 5,10-Methylenetetrahydrofolate + 0.000691 Manganese + 0.0001 Menaquinol 8 + 0.001831 NAD+ + 0.000447 NADP+ + 0.185265 L-Phenylalanine + 0.221055 L-Proline + 0.000223 Pyridoxal 5'-phosphate + 0.000223 Riboflavin C17H20N4O6 + 0.215792 L-Serine + 0.004338 Sulfate + 0.000223 5,6,7,8-Tetrahydrofolate + 0.000223 Thiamine diphosphate + 0.253687 L-Threonine + 0.056843 L-Tryptophan + 0.137896 L-Tyrosine + 0.1 Undecaprenyl-diphospho-N-acetylmuramoyl-(N-acetylglucosamine)-L-ala-D-glu-meso-2,6-diaminopimeloyl-D-ala-D-ala + 0.144104 UTP + 0.423162 L-Valine + 0.000341 Zinc → 53.95 ADP + 53.95 H+ + 53.9457 Phosphate + 0.773903 Diphosphate in the cytosol. Biomass reaction, no gene assigned.
- L-Glutamate + H2O + NADP+ ⇌ 2-Oxoglutarate + 2 H+ + NADPH + Ammonia in the cytosol. Glutamate dehydrogenase (NADP), no gene assigned.
- 3-Phosphohydroxypyruvate + L-Glutamate ⇌ O-Phospho-L-serine + 2-Oxoglutarate in the cytosol. Phosphoserine aminotransferase, no gene assigned.
- H2O + O-Phospho-L-serine → 2 H+ + Phosphate + L-Serine in the cytosol. O-phospho-L-serine phosphohydrolase, no gene assigned.
- 2 5 Diamino 6 hydroxy 4 5 phosphoribosylamino pyrimidine + H2O → 5-Amino-6-(5'-phosphoribosylamino)uracil + H+ + Ammonia in the cytosol. Diaminohydroxyphosphoribosylaminopyrimidine deaminase, no gene assigned.
- L-Homoserine → 2-Oxobutanoate + Ammonium in the cytosol. Homoserine deaminase (EC 4.4.1.1), no gene assigned.
- Chorismate + Ammonia → Anthranilate + H2O + Pyruvate in the cytosol. Anthranilate synthase (NH3), no gene assigned.
- NADH ⇌ NAD+ in the cytosol. NADH, no gene assigned.
- NADPH ⇌ NADP+ in the cytosol. NADPH, no gene assigned.